A KEGG organism pathway
Organism: Helicobacter pylori HUP-B14 (Prokaryotes > Bacteria > Campylobacterota > Helicobacter)
Projected from a reference pathway through KEGG orthologs, so not all of it need apply to this organism.

[Reactions]
L-Tyrosine <=> 3-(4-Hydroxyphenyl)pyruvate. L-Tyrosine + 2-Oxoglutarate <=> 3-(4-Hydroxyphenyl)pyruvate + L-Glutamate (R00734, EC 2.6.1.1). Catalysed by aspartate aminotransferase: HPB14_03325.
Prephenate => 3-(4-Hydroxyphenyl)pyruvate. Prephenate + NAD+ <=> 3-(4-Hydroxyphenyl)pyruvate + CO2 + NADH + H+ (R01728, EC 1.3.1.12). Catalysed by prephenate dehydrogenase: HPB14_06695.

This pathway is Novobiocin biosynthesis - Helicobacter pylori HUP-B14.
KEGG pathway hcn00401
Class: Metabolism > Biosynthesis of other secondary metabolites
